AGORA 1.03 Fusobacterium nucleatum subsp. animalis 3_1_33: Vitamin B6 metabolism
Organism: Fusobacterium nucleatum subsp. animalis 3_1_33
4 reactions and 3 genes.

- D-Erythrose 4-phosphate + H2O + NAD+ <-> 4-Phospho-D-erythronate + 2 H+ + NADH in the cytosol. Erythrose 4-phosphate dehydrogenase (EC 1.2.1.72), encoded by 469603.3.peg.588.
- NAD+ + O-Phospho-4-hydroxy-L-threonine <-> 2-Amino-3-oxo-4-phosphonooxybutyrate + H+ + NADH in the cytosol. NAD-dependent threonine 4-phosphate dehydrogenase, encoded by 469603.3.peg.1191.
- 2-Amino-3-oxo-4-phosphonooxybutyrate + H+ -> 3-Amino-2-oxopropyl phosphate + CO2 in the cytosol. 4-hydroxythreonine-4-phosphate dehydrogenase, no gene assigned.
- Glyceraldehyde 3-phosphate + L-glutamine + D-ribulose 5-phosphate(2-) -> L-glutamate(1-) + 3 H2O + H+ + phosphate + Pyridoxal 5-phosphate in the cytosol. Pyridoxine biosynthesis glutamine amidotransferase, encoded by 469603.3.peg.547.

Genes: 469603.3.peg.588, 469603.3.peg.1191, 469603.3.peg.547